De Novo Triacylglycerol Biosynthesis TG(14:0/22:5(7Z,10Z,13Z,16Z,19Z)/20:5(5Z,8Z,11Z,14Z,17Z)) (PW169354)

Organism: Rattus norvegicus
Category: Metabolic
Propagated by homology from PW017768

Description
A triglyceride (TG, triacylglycerol, TAG, or triacylglyceride) is an ester derived from glycerol and three fatty acids. Triglycerides are the main constituents of body fat in humans and other animals, as well as vegetable fat. They are also present in the blood to enable the bidirectional transference of adipose fat and blood glucose from the liver, and are a major component of human skin oils. (Wikipedia) De novo biosynthesis of triglycerides is also known as the phosphatidic acid pathway, and it is mainly associated with the liver and adipose tissue. All membrane-localized enzymes are coloured dark green in the image. First, dihydroxyacetone phosphate (or glycerone phosphate) from glycolysis is used by the cytosolic enzyme glycerol-3-phosphate dehydrogenase [NAD(+)] to synthesize sn-glycerol 3-phosphate. Second, the mitochondrial outer membrane enzyme glycerol-3-phosphate acyltransferase esterifies an acyl-group to the sn-1 position of sn-glycerol 3-phosphate to form 1-acyl-sn-glycerol 3-phosphate (lysophosphatidic acid or LPA). The next three steps are localized to the endoplasmic reticulum membrane. The enzyme 1-acyl-sn-glycerol-3-phosphate acyltransferase converts LPA into phosphatidic acid (1,2-diacyl-sn-glycerol 3-phosphate) by esterifying an acyl-group to the sn-2 position of the glycerol backbone. Next, magnesium-dependent phosphatidate phosphatase catalyzes the conversion of phosphatidic acid into diacylglycerol. Last, the enzyme diacylglycerol O-acyltransferase synthesizes triacylglycerol from diacylglycerol and a fatty acyl-CoA.

Reactions among these elements
1. Dihydroxyacetone phosphate + NADH => Glycerol 3-phosphate + NAD; catalysed by Glycerol-3-phosphate dehydrogenase [NAD(+)], cytoplasmic
2. Tetradecanoyl-CoA  + Glycerol 3-phosphate => Coenzyme A + LysoPA(14:0/0:0); catalysed by Glycerol-3-phosphate acyltransferase (Gpat2), glycerol-3-phosphate acyltransferase
3. LysoPA(14:0/0:0) + Clupanodonoyl-CoA => Coenzyme A + PA(14:0/22:5(7Z,10Z,13Z,16Z,19Z)); catalysed by 1-Acyl-sn-glycerol-3-phosphate acyltransferase
4. PA(14:0/22:5(7Z,10Z,13Z,16Z,19Z)) + Water => DG(14:0/22:5(7Z,10Z,13Z,16Z,19Z)/0:0) + Phosphate; catalysed by Phosphatidate phosphatase
5. DG(14:0/22:5(7Z,10Z,13Z,16Z,19Z)/0:0) + Eicosapentaenoyl-CoA => TG(14:0/22:5(7Z,10Z,13Z,16Z,19Z)/20:5(5Z,8Z,11Z,14Z,17Z)) + Coenzyme A; catalysed by Diacylglycerol O-acyltransferase

Proteins
Glycerol-3-phosphate dehydrogenase [NAD(+)], cytoplasmic (Gpd1, Q5I0F4)

Metabolites
Clupanodonoyl-CoA; Coenzyme A; DG(14:0/22:5(7Z,10Z,13Z,16Z,19Z)/0:0); Dihydroxyacetone phosphate; Eicosapentaenoyl-CoA; Glycerol 3-phosphate; Hydrogen Ion; LysoPA(14:0/0:0); NAD; NADH; PA(14:0/22:5(7Z,10Z,13Z,16Z,19Z)); Phosphate; Tetradecanoyl-CoA ; TG(14:0/22:5(7Z,10Z,13Z,16Z,19Z)/20:5(5Z,8Z,11Z,14Z,17Z)); Water